One subsystem of AGORA2 Lactobacillus reuteri MM2 3, a genome-scale metabolic model of Lactobacillus reuteri MM2 3, version 2.01: 4 reactions and 1 gene.
Reactions are grouped by the subsystem they have in other AGORA2 strains.

reaction | equation | compartment | EC | gene rule | PMID
Erythrose 4-phosphate dehydrogenase | D-Erythrose 4-phosphate + H2O + NAD+ ⇌ 4-Phospho-D-erythronate + 2 H+ + NADH | cytoplasm | 1.2.1.72 | 585517.3.peg.1181 | -
Pyridoxal Kinase | ATP + Pyridoxal → ADP + H+ + Pyridoxal 5-phosphate | cytoplasm | 2.7.1.35 | - | -
Pyridoxine Kinase | ATP + Pyridoxine → ADP + H+ + Pyridoxine 5-phosphate | cytoplasm | 2.7.1.35 | - | -
Pyridoxine 5-Phosphate Oxidase | O2 + Pyridoxine 5-phosphate → Hydrogen peroxide + Pyridoxal 5-phosphate | cytoplasm | 1.4.3.5 | - | -

Subsystem: Vitamin B6 metabolism